Luo2022 - iLJ1162-genome-scale metabolic network Shewanella oneidensis MR-1 (matthew169169/aivc): Reactions with no subsystem (part 1 of 2)
Organism: Shewanella oneidensis MR-1
278 reactions and 275 genes.

1. Acyl carrier protein acetyltransferase (rxn05457_c0)
   CoA + Myristoyl-ACP <-> Myristoyl-CoA + ACP  (cytosol)
   Genes: SO_2777

2. myristoyl-glycerol-3-phosphate O-acyltransferase (rxn10203_c0), EC 2.3.1.15
   Glycerol-3-phosphate + Myristoyl-CoA -> CoA + 1-tetradecanoyl-sn-glycerol 3-phosphate  (cytosol)
   Genes: SO_4602 or (SO_2779 and SO_1290)

3. myristoyl-1-acylglycerol-3-phosphate O-acyltransferase (rxn10212_c0), EC 2.3.1.51
   H+ + Myristoyl-CoA + 1-tetradecanoyl-sn-glycerol 3-phosphate -> CoA + 1,2-ditetradecanoyl-sn-glycerol 3-phosphate  (cytosol)
   Genes: SO_0347 or SO_0567 or SO_0194

4. stearyl-ACP:[acyl-carrier-protein] transferase (rxn05459_c0), EC 2.3.1.3
   CoA + H+ + Octodecanoyl-ACP <-> strcoa + ACP  (cytosol)
   Genes: SO_2777

5. stearoyl-1-acylglycerol-3-phosphate O-acyltransferase (rxn10213_c0), EC 2.3.1.51
   H+ + strcoa + 1-octadecanoyl-sn-glycerol 3-phosphate -> CoA + 1,2-dioctadecanoyl-sn-glycerol 3-phosphate  (cytosol)
   Genes: SO_0567 or SO_0194 or SO_0347

6. MGDG specific palmitate delta-7 desaturase  [SP:A8J015_CHLRE] (rxn06134_c0), EC 1.14.19.1
   O2 + 2 H+ + strcoa + 2 Ferrocytochrome b5 -> 2 H2O + Oleoyl-CoA + 2 Ferricytochrome b5  (cytosol)
   Genes: SO_0197

7. 13-methyl-tetra-decanoyl-ACP:[acyl-carrier-protein] transferase (rxn05453_c0), EC 2.3.1.0
   CoA + 2 H+ + 13-methyl-tetra-decanoyl-ACP <-> fa3coa + ACP  (cytosol)
   Genes: SO_2777

8. isopentadecanoyl-glycerol-3-phosphate O-acyltransferase (rxn10208_c0), EC 2.3.1.15
   Glycerol-3-phosphate + fa3coa -> CoA + 1-isopentadecanoyl-sn-glycerol 3-phosphate  (cytosol)
   Genes: SO_4602 or (SO_1290 and SO_2779)

9. isopentadecanoyl-1-acylglycerol-3-phosphate O-acyltransferase (rxn10217_c0), EC 2.3.1.51
   fa3coa + 1-isopentadecanoyl-sn-glycerol 3-phosphate -> CoA + H+ + 1,2-diisopentadecanoyl-sn-glycerol 3-phosphate  (cytosol)
   Genes: SO_0567 or SO_0194 or SO_0347

10. isopentadecanoyl-Diacylglycerol kinase (rxn10256_c0), EC 2.7.1.107
   ATP + 1,2-Diisopentadecanoyl-sn-glycerol <-> ADP + 1,2-diisopentadecanoyl-sn-glycerol 3-phosphate  (cytosol)
   Genes: SO_2203

11. isopentadecanoyl-phosphatidate cytidylyltransferase (rxn10223_c0), EC 2.7.7.41
   CTP + 1,2-diisopentadecanoyl-sn-glycerol 3-phosphate -> PPi + H+ + CDP-1,2-diisopentadecanoylglycerol  (cytosol)
   Genes: SO_1634

12. isopentadecanoyl-CDPdiacylglycerol:sn-glycerol-3-phosphate 3-phosphatidyltransferase (rxn10262_c0), EC 2.7.8.5
   Glycerol-3-phosphate + CDP-1,2-diisopentadecanoylglycerol <-> CMP + Diisopentadecanoylphosphatidylglycerophosphate  (cytosol)
   Genes: SO_1862

13. isopentadecanoyl-Phosphatidylglycerophosphate phosphohydrolase (rxn10268_c0), EC 3.1.3.27
   H2O + Diisopentadecanoylphosphatidylglycerophosphate -> Phosphate + H+ + Diisopentadecanoylphosphatidylglycerol  (cytosol)
   Genes: SO_3463 or SO_4335

14. isopentadecanoyl-CDPdiacylglycerol-serine O-phosphatidyltransferase (rxn10229_c0), EC 2.7.8.8
   L-Serine + CDP-1,2-diisopentadecanoylglycerol -> CMP + 2 H+ + Diisopentadecanoylphosphatidylserine  (cytosol)
   Genes: SO_2390 or SO_3575

15. isopentadecanoyl-phosphatidylserine decarboxylase (rxn10235_c0), EC 4.1.1.65
   2 H+ + Diisopentadecanoylphosphatidylserine -> CO2 + Diisopentadecanoylphosphatidylethanolamine  (cytosol)
   Genes: SO_0590

16. 2-methylbutanoyl-CoA:[acyl-carrier-protein] transferase (rxn05358_c0), EC 2.3.1.0
   2-Methylbutyryl-CoA + ACP <-> CoA + H+ + 2-methylbutyryl-ACP  (cytosol)
   Genes: SO_2777

17. 4-methyl-3-oxo-hexanoyl-ACP:malonyl-[acyl-carrier-protein] C-acyltransferase (decarboxylating) (rxn05359_c0), EC 2.3.1.0
   Malonyl-acyl-carrierprotein- + 2-methylbutyryl-ACP -> CO2 + ACP + 4-methyl-3-oxo-hexanoyl-ACP  (cytosol)
   Genes: SO_2774 and (SO_2778 or SO_2901)

18. 2-methylpropionyl-CoA:[acyl-carrier-protein] transferase (rxn05408_c0), EC 2.3.1.0
   Isobutyryl-CoA + ACP <-> CoA + H+ + isobutyryl-ACP  (cytosol)
   Genes: SO_2777

19. 2-methylpropionyl-ACP:malonyl-[acyl-carrier-protein] C-acyltransferase (decarboxylating) (rxn05409_c0), EC 2.3.1.0
   Malonyl-acyl-carrierprotein- + isobutyryl-ACP -> CO2 + ACP + 4-methyl-3-oxo-pentanoyl-ACP  (cytosol)
   Genes: (SO_2778 or SO_2901) and SO_2774

20. 14-methyl-hexa-decanoyl-ACP:[acyl-carrier-protein] transferase (rxn05452_c0), EC 2.3.1.0
   CoA + 2 H+ + 14-methyl-hexa-decanoyl-ACP <-> fa12coa + ACP  (cytosol)
   Genes: SO_2777

21. anteisoheptadecanoyl-1-acylglycerol-3-phosphate O-acyltransferase (rxn10215_c0), EC 2.3.1.51
   fa12coa + 1-anteisoheptadecanoyl-sn-glycerol 3-phosphate -> CoA + H+ + 1,2-dianteisoheptadecanoyl-sn-glycerol 3-phosphate  (cytosol)
   Genes: SO_0347 or SO_0194 or SO_0567

22. anteisoheptadecanoyl-Diacylglycerol kinase (rxn10254_c0), EC 2.7.1.107
   ATP + 1,2-Dianteisoheptadecanoyl-sn-glycerol <-> ADP + 1,2-dianteisoheptadecanoyl-sn-glycerol 3-phosphate  (cytosol)
   Genes: SO_2203

23. anteisoheptadecanoyl-phosphatidate cytidylyltransferase (rxn10221_c0), EC 2.7.7.41
   CTP + 1,2-dianteisoheptadecanoyl-sn-glycerol 3-phosphate -> PPi + H+ + CDP-1,2-dianteisoheptadecanoylglycerol  (cytosol)
   Genes: SO_1634

24. anteisoheptadecanoyl-CDPdiacylglycerol-serine O-phosphatidyltransferase (rxn10227_c0), EC 2.7.8.8
   L-Serine + CDP-1,2-dianteisoheptadecanoylglycerol -> CMP + 2 H+ + Dianteisoheptadecanoylphosphatidylserine  (cytosol)
   Genes: SO_3575 or SO_2390

25. anteisoheptadecanoyl-phosphatidylserine decarboxylase (rxn10233_c0), EC 4.1.1.65
   2 H+ + Dianteisoheptadecanoylphosphatidylserine -> CO2 + Dianteisoheptadecanoylphosphatidylethanolamine  (cytosol)
   Genes: SO_0590

26. anteisoheptadecanoyl-CDPdiacylglycerol:sn-glycerol-3-phosphate 3-phosphatidyltransferase (rxn10260_c0), EC 2.7.8.5
   Glycerol-3-phosphate + CDP-1,2-dianteisoheptadecanoylglycerol <-> CMP + Dianteisoheptadecanoylphosphatidylglycerophosphate  (cytosol)
   Genes: SO_1862

27. anteisoheptadecanoyl-Phosphatidylglycerophosphate phosphohydrolase (rxn10266_c0), EC 3.1.3.27
   H2O + Dianteisoheptadecanoylphosphatidylglycerophosphate -> Phosphate + H+ + Dianteisoheptadecanoylphosphatidylglycerol  (cytosol)
   Genes: SO_3463 or SO_4335

28. anteisoheptadecanoyl-cardiolipin synthase (rxn10338_c0)
   2 Dianteisoheptadecanoylphosphatidylglycerol <-> Glycerol + Anteisoheptadecanoylcardiolipin (B. subtilis)  (cytosol)
   Genes: unknown gene

29. isoheptadecanoyl-cardiolipin synthase (rxn10337_c0)
   2 Diisoheptadecanoylphosphatidylglycerol <-> Glycerol + Isoheptadecanoylcardiolipin (B. subtilis)  (cytosol)
   Genes: unknown gene

30. stearoyl-cardiolipin synthase (rxn10336_c0)
   2 Phosphatidylglycerol dioctadecanoyl <-> Glycerol + Stearoylcardiolipin (B. subtilis)  (cytosol)
   Genes: unknown gene

31. anteisoheptadecanoyl-glycerol-3-phosphate O-acyltransferase (rxn10206_c0), EC 2.3.1.15
   Glycerol-3-phosphate + fa12coa -> CoA + 1-anteisoheptadecanoyl-sn-glycerol 3-phosphate  (cytosol)
   Genes: SO_4602 or (SO_2779 and SO_1290)

32. 12-methyl-tetra-decanoyl-ACP:[acyl-carrier-protein] transferase (rxn05451_c0), EC 2.3.1.0
   CoA + 2 H+ + 12-methyl-tetra-decanoyl-ACP <-> fa4coa + ACP  (cytosol)
   Genes: SO_2777

33. anteisopentadecanoyl-glycerol-3-phosphate O-acyltransferase (rxn10209_c0), EC 2.3.1.15
   Glycerol-3-phosphate + fa4coa -> CoA + 1-anteisopentadecanoyl-sn-glycerol 3-phosphate  (cytosol)
   Genes: SO_4602 or (SO_1290 and SO_2779)

34. anteisopentadecanoyl-1-acylglycerol-3-phosphate O-acyltransferase (rxn10218_c0), EC 2.3.1.51
   fa4coa + 1-anteisopentadecanoyl-sn-glycerol 3-phosphate -> CoA + H+ + 1,2-dianteisopentadecanoyl-sn-glycerol 3-phosphate  (cytosol)
   Genes: SO_0347 or SO_0194 or SO_0567

35. anteisopentadecanoyl-phosphatidate cytidylyltransferase (rxn10224_c0), EC 2.7.7.41
   CTP + 1,2-dianteisopentadecanoyl-sn-glycerol 3-phosphate -> PPi + H+ + CDP-1,2-dianteisopentadecanoylglycerol  (cytosol)
   Genes: SO_1634

36. anteisopentadecanoyl-CDPdiacylglycerol-serine O-phosphatidyltransferase (rxn10230_c0), EC 2.7.8.8
   L-Serine + CDP-1,2-dianteisopentadecanoylglycerol -> CMP + 2 H+ + Dianteisopentadecanoylphosphatidylserine  (cytosol)
   Genes: SO_3575 or SO_2390

37. anteisopentadecanoyl-phosphatidylserine decarboxylase (rxn10236_c0), EC 4.1.1.65
   2 H+ + Dianteisopentadecanoylphosphatidylserine -> CO2 + Dianteisopentadecanoylphosphatidylethanolamine  (cytosol)
   Genes: SO_0590

38. anteisopentadecanoyl-CDPdiacylglycerol:sn-glycerol-3-phosphate 3-phosphatidyltransferase (rxn10263_c0), EC 2.7.8.5
   Glycerol-3-phosphate + CDP-1,2-dianteisopentadecanoylglycerol <-> CMP + Dianteisopentadecanoylphosphatidylglycerophosphate  (cytosol)
   Genes: SO_1862

39. anteisopentadecanoyl-Phosphatidylglycerophosphate phosphohydrolase (rxn10269_c0), EC 3.1.3.27
   H2O + Dianteisopentadecanoylphosphatidylglycerophosphate -> Phosphate + H+ + Dianteisopentadecanoylphosphatidylglycerol  (cytosol)
   Genes: SO_3463 or SO_4335

40. anteisopentadecanoyl-Diacylglycerol kinase (rxn10257_c0), EC 2.7.1.107
   ATP + 1,2-Dianteisopentadecanoyl-sn-glycerol <-> ADP + 1,2-dianteisopentadecanoyl-sn-glycerol 3-phosphate  (cytosol)
   Genes: SO_2203

41. 12-methyl-tridecanoyl-ACP:[acyl-carrier-protein] transferase (rxn05455_c0), EC 2.3.1.0
   CoA + 2 H+ + 12-methyl-tridecanoyl-ACP <-> fa1coa + ACP  (cytosol)
   Genes: SO_2777

42. isotetradecanoyl-1-acylglycerol-3-phosphate O-acyltransferase (rxn10216_c0), EC 2.3.1.51
   fa1coa + 1-isotetradecanoyl-sn-glycerol 3-phosphate -> CoA + H+ + 1,2-diisotetradecanoyl-sn-glycerol 3-phosphate  (cytosol)
   Genes: SO_0567 or SO_0194 or SO_0347

43. isotetradecanoyl-phosphatidate cytidylyltransferase (rxn10222_c0), EC 2.7.7.41
   CTP + 1,2-diisotetradecanoyl-sn-glycerol 3-phosphate -> PPi + H+ + CDP-1,2-diisotetradecanoylglycerol  (cytosol)
   Genes: SO_1634

44. isotetradecanoyl-CDPdiacylglycerol-serine O-phosphatidyltransferase (rxn10228_c0), EC 2.7.8.8
   L-Serine + CDP-1,2-diisotetradecanoylglycerol -> CMP + 2 H+ + Diisotetradecanoylphosphatidylserine  (cytosol)
   Genes: SO_2390 or SO_3575

45. isotetradecanoyl-phosphatidylserine decarboxylase (rxn10234_c0), EC 4.1.1.65
   2 H+ + Diisotetradecanoylphosphatidylserine -> CO2 + Diisotetradecanoylphosphatidylethanolamine  (cytosol)
   Genes: SO_0590

46. isotetradecanoyl-CDPdiacylglycerol:sn-glycerol-3-phosphate 3-phosphatidyltransferase (rxn10261_c0), EC 2.7.8.5
   Glycerol-3-phosphate + CDP-1,2-diisotetradecanoylglycerol <-> CMP + Diisotetradecanoylphosphatidylglycerophosphate  (cytosol)
   Genes: SO_1862

47. isotetradecanoyl-Phosphatidylglycerophosphate phosphohydrolase (rxn10267_c0), EC 3.1.3.27
   H2O + Diisotetradecanoylphosphatidylglycerophosphate -> Phosphate + H+ + Diisotetradecanoylphosphatidylglycerol  (cytosol)
   Genes: SO_3463 or SO_4335

48. isotetradecanoyl-Diacylglycerol kinase (rxn10255_c0), EC 2.7.1.107
   ATP + 1,2-Diisotetradecanoyl-sn-glycerol <-> ADP + 1,2-diisotetradecanoyl-sn-glycerol 3-phosphate  (cytosol)
   Genes: SO_2203

49. isotetradecanoyl-glycerol-3-phosphate O-acyltransferase (rxn10207_c0), EC 2.3.1.15
   Glycerol-3-phosphate + fa1coa -> CoA + 1-isotetradecanoyl-sn-glycerol 3-phosphate  (cytosol)
   Genes: SO_4602 or (SO_1290 and SO_2779)

50. 15-methyl-hexa-decanoyl-ACP:[acyl-carrier-protein] transferase (rxn05454_c0), EC 2.3.1.0
   CoA + 2 H+ + 15-methyl-hexa-decanoyl-ACP <-> fa11coa + ACP  (cytosol)
   Genes: SO_2777

51. isoheptadecanoyl-glycerol-3-phosphate O-acyltransferase (rxn10205_c0), EC 2.3.1.15
   Glycerol-3-phosphate + fa11coa -> CoA + 1-isoheptadecanoyl-sn-glycerol 3-phosphate  (cytosol)
   Genes: SO_4602 or (SO_2779 and SO_1290)

52. isoheptadecanoyl-1-acylglycerol-3-phosphate O-acyltransferase (rxn10214_c0), EC 2.3.1.51
   fa11coa + 1-isoheptadecanoyl-sn-glycerol 3-phosphate -> CoA + H+ + 1,2-diisoheptadecanoyl-sn-glycerol 3-phosphate  (cytosol)
   Genes: SO_0347 or SO_0194 or SO_0567

53. isoheptadecanoyl-Diacylglycerol kinase (rxn10253_c0), EC 2.7.1.107
   ATP + 1,2-Diisoheptadecanoyl-sn-glycerol <-> ADP + 1,2-diisoheptadecanoyl-sn-glycerol 3-phosphate  (cytosol)
   Genes: SO_2203

54. isoheptadecanoyl-phosphatidate cytidylyltransferase (rxn10220_c0), EC 2.7.7.41
   CTP + 1,2-diisoheptadecanoyl-sn-glycerol 3-phosphate -> PPi + H+ + CDP-1,2-diisoheptadecanoylglycerol  (cytosol)
   Genes: SO_1634

55. isoheptadecanoyl-CDPdiacylglycerol-serine O-phosphatidyltransferase (rxn10226_c0), EC 2.7.8.8
   L-Serine + CDP-1,2-diisoheptadecanoylglycerol -> CMP + 2 H+ + Diisoheptadecanoylphosphatidylserine  (cytosol)
   Genes: SO_3575 or SO_2390

56. isoheptadecanoyl-phosphatidylserine decarboxylase (rxn10232_c0), EC 4.1.1.65
   2 H+ + Diisoheptadecanoylphosphatidylserine -> CO2 + Diisoheptadecanoylphosphatidylethanolamine  (cytosol)
   Genes: SO_0590

57. isoheptadecanoyl-CDPdiacylglycerol:sn-glycerol-3-phosphate 3-phosphatidyltransferase (rxn10259_c0), EC 2.7.8.5
   Glycerol-3-phosphate + CDP-1,2-diisoheptadecanoylglycerol <-> CMP + Diisoheptadecanoylphosphatidylglycerophosphate  (cytosol)
   Genes: SO_1862

58. isoheptadecanoyl-Phosphatidylglycerophosphate phosphohydrolase (rxn10265_c0), EC 3.1.3.27
   H2O + Diisoheptadecanoylphosphatidylglycerophosphate -> Phosphate + H+ + Diisoheptadecanoylphosphatidylglycerol  (cytosol)
   Genes: SO_3463 or SO_4335

59. 14-methyl-pentadecanoyl-ACP:[acyl-carrier-protein] transferase (rxn05456_c0), EC 2.3.1.0
   CoA + 2 H+ + 14-methyl-pentadecanoyl-ACP <-> fa6coa + ACP  (cytosol)
   Genes: SO_2777

60. isohexadecanoyl-1-acylglycerol-3-phosphate O-acyltransferase (rxn10219_c0), EC 2.3.1.51
   fa6coa + 1-isohexadecanoyl-sn-glycerol 3-phosphate -> CoA + H+ + 1,2-diisohexadecanoyl-sn-glycerol 3-phosphate  (cytosol)
   Genes: SO_0347 or SO_0567 or SO_0194

61. isohexadecanoyl-phosphatidate cytidylyltransferase (rxn10225_c0), EC 2.7.7.41
   CTP + 1,2-diisohexadecanoyl-sn-glycerol 3-phosphate -> PPi + H+ + CDP-1,2-diisohexadecanoylglycerol  (cytosol)
   Genes: SO_1634

62. isohexadecanoyl-CDPdiacylglycerol-serine O-phosphatidyltransferase (rxn10231_c0), EC 2.7.8.8
   L-Serine + CDP-1,2-diisohexadecanoylglycerol -> CMP + 2 H+ + Diisohexadecanoylphosphatidylserine  (cytosol)
   Genes: SO_2390 or SO_3575

63. isohexadecanoyl-phosphatidylserine decarboxylase (rxn10237_c0), EC 4.1.1.65
   2 H+ + Diisohexadecanoylphosphatidylserine -> CO2 + Diisohexadecanoylphosphatidylethanolamine  (cytosol)
   Genes: SO_0590

64. isohexadecanoyl-CDPdiacylglycerol:sn-glycerol-3-phosphate 3-phosphatidyltransferase (rxn10264_c0), EC 2.7.8.5
   Glycerol-3-phosphate + CDP-1,2-diisohexadecanoylglycerol <-> CMP + Diisohexadecanoylphosphatidylglycerophosphate  (cytosol)
   Genes: SO_1862

65. isohexadecanoyl-Phosphatidylglycerophosphate phosphohydrolase (rxn10270_c0), EC 3.1.3.27
   H2O + Diisohexadecanoylphosphatidylglycerophosphate -> Phosphate + H+ + Diisohexadecanoylphosphatidylglycerol  (cytosol)
   Genes: SO_3463 or SO_4335

66. isohexadecanoyl-Diacylglycerol kinase (rxn10258_c0), EC 2.7.1.107
   ATP + 1,2-Diisohexadecanoyl-sn-glycerol <-> ADP + 1,2-diisohexadecanoyl-sn-glycerol 3-phosphate  (cytosol)
   Genes: SO_2203

67. isohexadecanoyl-glycerol-3-phosphate O-acyltransferase (rxn10210_c0), EC 2.3.1.15
   Glycerol-3-phosphate + fa6coa -> CoA + 1-isohexadecanoyl-sn-glycerol 3-phosphate  (cytosol)
   Genes: SO_4602 or (SO_2779 and SO_1290)

68. 3-methylbutanoyl-CoA:[acyl-carrier-protein] transferase (rxn05383_c0), EC 2.3.1.0
   Isovaleryl-CoA + ACP <-> CoA + H+ + isovaleryl-ACP  (cytosol)
   Genes: SO_2777

69. 3-methylbutanoyl-ACP:malonyl-[acyl-carrier-protein] C-acyltransferase (decarboxylating) (rxn05384_c0), EC 2.3.1.0
   Malonyl-acyl-carrierprotein- + isovaleryl-ACP -> CO2 + ACP + 5-methyl-3-oxo-hexanoyl-ACP  (cytosol)
   Genes: SO_2774 and (SO_2901 or SO_2778)

70. Endotoxin Synthesis (lauroyl transferase) (rxn13695_c0)
   Dodecanoyl-ACP + Kdo8N-lipid IV(A) <-> ACP + Kdo8N-lipid IV(A) with laurate  (cytosol)
   Genes: SO_3746

71. Endotoxin Synthesis (myristoyl transferase) (rxn13696_c0)
   Myristoyl-ACP + Kdo8N-lipid IV(A) with laurate <-> ACP + Kdo8N-lipid (A)  (cytosol)
   Genes: SO_2088

72. acyl-[acyl-carrier-protein] synthetase (n-C14:0) (rxn13650_c0), EC 6.2.1.20
   ATP + fa1 + ACP <-> PPi + AMP + Iso-C14:0 ACP  (cytosol)

73. PASYN SO Aerobic (rxn13736_c0)
   100 Glycerol-3-phosphate + 25 Octadecenoyl-ACP + 38 Hexadecenoyl-ACP + 2 Octadecanoyl-ACP + 13 Palmitoyl-ACP + 13 Iso-C17:0 ACP + 7 Iso-C13:0 ACP + 12 Iso-C14:0 ACP + 33 iso-C15:0 ACP + 15 Iso-C16:0 ACP + 3 heptadecanoyl-ACP (n-C17:0ACP) + 25 heptadecenoyl ACP (C17:1ACP) + 2 pentadecanoyl-ACP (n-C15:0ACP) + 12 pentadecenoyl-ACP (C15:1ACP) -> 100 1,2-diacyl-sn-glycerol 3-phosphate + 200 ACP  (cytosol)
   Genes: unknown gene

74. Shewanella oneidensis MR-1 biomass from iSO783 (bio1)
   220 H2O + 220 ATP + 0.00215 NAD + 5e-05 NADH + 0.0004 NADPH + 0.00013 NADP + 6e-06 CoA + 5e-05 FAD + 0.001 AMP + 5e-05 Acetyl-CoA + 0.003 UDP-glucose + 0.035 Putrescine + 0.472431 Glycogen + 0.007 Spermidine + 0.05 5-Methyltetrahydrofolate + 6.9e-05 1,2-diacyl-sn-glycerol 3-phosphate + 0.123001 1,2-Diacyl-sn-glycerol + 0.010152 acyl-glycerophosphoethanolamine + 0.000421 acyl-glycerophosphoglycerol + 0.069393 Phosphatidylethanolamine (Ecoli) + 0.027781 PeptidoglycansubunitofEscherichiacoli + 0.020076 Phospatidylglycerol (Ecoli) + 0.001608 DNA, Shewanella oneidensis MR-1 + 0.01114 lps (S. oneidensis MR-1) + 0.000487 protein for shewanella MR-1 (aerobic growth) + 0.002818 RNA, Shewanella oneidensis MR-1 -> 220 ADP + 220 Phosphate + 220 H+ + 3e-06 Succinyl-CoA  (cytosol)

75. acyl-[acyl-carrier-protein] synthetase (n-C15:0) (rxn13651_c0), EC 6.2.1.20
   ATP + fa3 + ACP <-> PPi + AMP + iso-C15:0 ACP  (cytosol)

76. acyl-[acyl-carrier-protein] synthetase (n-C16:0) (rxn13652_c0)
   ATP + fa6 + ACP <-> PPi + AMP + Iso-C16:0 ACP  (cytosol)

77. acyl-[acyl-carrier-protein] synthetase (n-C17:0) (rxn13653_c0), EC 6.2.1.20
   ATP + fa11 + ACP <-> PPi + AMP + Iso-C17:0 ACP  (cytosol)

78. acyl-[acyl-carrier-protein] synthetase (n-C15:1) (rxn13654_c0), EC 6.2.1.20
   ATP + ACP + pentadecenoate (n-C15:1) <-> PPi + AMP + pentadecenoyl-ACP (C15:1ACP)  (cytosol)

79. acyl-[acyl-carrier-protein] synthetase (n-C17:1) (rxn13655_c0), EC 6.2.1.20
   ATP + ACP + heptadecenoate (n-C17:1) <-> PPi + AMP + heptadecenoyl ACP (C17:1ACP)  (cytosol)

80. acyl-[acyl-carrier-protein] synthetase (n-C17:0) (rxn13657_c0), EC 6.2.1.20
   ATP + ACP + heptadecanoate (n-C17:0) <-> PPi + AMP + heptadecanoyl-ACP (n-C17:0ACP)  (cytosol)

81. acyl-[acyl-carrier-protein] synthetase (n-C15:0) (rxn13656_c0), EC 6.2.1.20
   ATP + ACP + pentadecanoate (n-C15:0) <-> PPi + AMP + pentadecanoyl-ACP (n-C15:0ACP)  (cytosol)

82. acyl-[acyl-carrier-protein] synthetase (n-C13:0) (rxn13658_c0), EC 6.2.1.20
   ATP + ACP + Iso-C13:0 <-> PPi + AMP + Iso-C13:0 ACP  (cytosol)

83. acyl carrier protein phosphodiesterase (rxn11197_c0)
   ACP <-> H+ + Phosphopantetheine  (cytosol)

84. LPS synthesis (rxn13721_c0)
   ATP + 3 UDP-galactose + UDP-N-acetyl-D-galactosamine + ADP-D-glycero-D-manno-heptose + Kdo8N-lipid (A) <-> 2 ADP + 3 UDP + 2 H+ + UMP + lps (S. oneidensis MR-1)  (cytosol)
   Genes: SO_4677 and SO_2801

85. 5-methyl-3-oxo-hexanoyl-ACP:NADP+ oxidoreductase (rxn05385_c0), EC 1.1.1.0
   NADPH + H+ + 5-methyl-3-oxo-hexanoyl-ACP <-> NADP + 5-methyl-3-hydroxy-hexanoyl-ACP  (cytosol)
   Genes: SO_1683 or SO_2776

86. 5-methyl-3-hydroxy-hexanoyl-ACP hydro-lyase (rxn05386_c0), EC 4.2.1.0
   5-methyl-3-hydroxy-hexanoyl-ACP -> H2O + 5-methyl-trans-hex-2-enoyl-ACP  (cytosol)
   Genes: unknown gene

87. 5-methyl-trans-hex-2-enoyl-ACP:NADP+ oxidoreductase (A-specific) (rxn05387_c0), EC 1.3.1.0
   NADPH + H+ + 5-methyl-trans-hex-2-enoyl-ACP -> NADP + 5-methyl-hexanoyl-ACP  (cytosol)
   Genes: unknown gene

88. 5-methyl-hexanoyl-ACP:malonyl-[acyl-carrier-protein] C-acyltransferase (decarboxylating) (rxn05388_c0), EC 2.3.1.0
   Malonyl-acyl-carrierprotein- + 5-methyl-hexanoyl-ACP -> CO2 + ACP + 7-methyl-3-oxo-octanoyl-ACP  (cytosol)
   Genes: SO_2774 and (SO_2778 or SO_2901)

89. 7-methyl-3-oxo-octanoyl-ACP:NADP+ oxidoreductase (rxn05389_c0), EC 1.1.1.0
   NADPH + H+ + 7-methyl-3-oxo-octanoyl-ACP <-> NADP + 7-methyl-3-hydroxy-octanoyl-ACP  (cytosol)
   Genes: SO_2776 or SO_1683

90. 7-methyl-3-hydroxy-octanoyl-ACP hydro-lyase (rxn05390_c0), EC 4.2.1.0
   7-methyl-3-hydroxy-octanoyl-ACP -> H2O + 7-methyl-trans-oct-2-enoyl-ACP  (cytosol)
   Genes: unknown gene

91. 7-methyl-trans-oct-2-enoyl-ACP:NADP+ oxidoreductase (A-specific) (rxn05391_c0), EC 1.3.1.0
   NADPH + H+ + 7-methyl-trans-oct-2-enoyl-ACP -> NADP + 7-methyl-octanoyl-ACP  (cytosol)
   Genes: unknown gene

92. 7-methyl-octanoyl-ACP:malonyl-[acyl-carrier-protein] C-acyltransferase (decarboxylating) (rxn05392_c0), EC 2.3.1.0
   Malonyl-acyl-carrierprotein- + 7-methyl-octanoyl-ACP -> CO2 + ACP + 9-methyl-3-oxo-decanoyl-ACP  (cytosol)
   Genes: SO_2774 and (SO_2901 or SO_2778)

93. 9-methyl-3-oxo-decanoyl-ACP:NADP+ oxidoreductase (rxn05393_c0), EC 1.1.1.0
   NADPH + H+ + 9-methyl-3-oxo-decanoyl-ACP <-> NADP + 9-methyl-3-hydroxy-decanoyl-ACP  (cytosol)
   Genes: SO_1683 or SO_2776

94. 9-methyl-3-hydroxy-decanoyl-ACP hydro-lyase (rxn05394_c0), EC 4.2.1.0
   9-methyl-3-hydroxy-decanoyl-ACP -> H2O + 9-methyl-trans-dec-2-enoyl-ACP  (cytosol)
   Genes: unknown gene

95. 9-methyl-trans-dec-2-enoyl-ACP:NAD+ oxidoreductase (A-specific) (rxn05441_c0), EC 1.3.1.0
   NADH + H+ + 9-methyl-trans-dec-2-enoyl-ACP -> NAD + 9-methyl-decanoyl-ACP  (cytosol)
   Genes: unknown gene

96. 9-methyl-decanoyl-ACP:malonyl-[acyl-carrier-protein] C-acyltransferase (decarboxylating) (rxn05396_c0), EC 2.3.1.0
   Malonyl-acyl-carrierprotein- + 9-methyl-decanoyl-ACP -> CO2 + ACP + 11-methyl-3-oxo-dodecanoyl-ACP  (cytosol)
   Genes: (SO_2778 or SO_2901) and SO_2774

97. 11-methyl-3-oxo-dodecanoyl-ACP:NADP+ oxidoreductase (rxn05397_c0), EC 1.1.1.0
   NADPH + H+ + 11-methyl-3-oxo-dodecanoyl-ACP <-> NADP + 11-methyl-3-hydroxy-dodecanoyl-ACP  (cytosol)
   Genes: SO_2776 or SO_1683

98. 11-methyl-3-hydroxy-dodecanoyl-ACP hydro-lyase (rxn05398_c0), EC 4.2.1.0
   11-methyl-3-hydroxy-dodecanoyl-ACP -> H2O + 11-methyl-trans-dodec-2-enoyl-ACP  (cytosol)
   Genes: unknown gene

99. 11-methyl-trans-dodec-2-enoyl-ACP:NAD+ oxidoreductase (A-specific) (rxn05442_c0), EC 1.3.1.0
   NADH + H+ + 11-methyl-trans-dodec-2-enoyl-ACP -> NAD + 11-methyl-dodecanoyl-ACP  (cytosol)
   Genes: unknown gene

100. 11-methyl-dodecanoyl-ACP:malonyl-[acyl-carrier-protein] C-acyltransferase (decarboxylating) (rxn05400_c0), EC 2.3.1.0
   Malonyl-acyl-carrierprotein- + 11-methyl-dodecanoyl-ACP -> CO2 + ACP + 13-methyl-3-oxo-tetra-decanoyl-ACP  (cytosol)
   Genes: (SO_2901 or SO_2778) and SO_2774

101. 13-methyl-3-oxo-tetra-decanoyl-ACP:NADP+ oxidoreductase (rxn05401_c0), EC 1.1.1.0
   NADPH + H+ + 13-methyl-3-oxo-tetra-decanoyl-ACP <-> NADP + 13-methyl-3-hydroxy-tetra-decanoyl-ACP  (cytosol)
   Genes: SO_1683 or SO_2776

102. 13-methyl-3-hydroxy-tetra-decanoyl-ACP hydro-lyase (rxn05402_c0), EC 4.2.1.0
   13-methyl-3-hydroxy-tetra-decanoyl-ACP -> H2O + 13-methyl-trans-tetra-dec-2-enoyl-ACP  (cytosol)
   Genes: unknown gene

103. 13-methyl-trans-tetra-dec-2-enoyl-ACP:NAD+ oxidoreductase (A-specific) (rxn05443_c0), EC 1.3.1.0
   NADH + H+ + 13-methyl-trans-tetra-dec-2-enoyl-ACP -> NAD + 13-methyl-tetra-decanoyl-ACP  (cytosol)
   Genes: unknown gene

104. 13-methyl-tetra-decanoyl-ACP:malonyl-[acyl-carrier-protein] C-acyltransferase (decarboxylating) (rxn05404_c0), EC 2.3.1.0
   Malonyl-acyl-carrierprotein- + 13-methyl-tetra-decanoyl-ACP -> CO2 + ACP + 15-methyl-3-oxo-hexa-decanoyl-ACP  (cytosol)
   Genes: (SO_2778 or SO_2901) and SO_2774

105. 15-methyl-3-oxo-hexa-decanoyl-ACP:NADP+ oxidoreductase (rxn05405_c0), EC 1.1.1.0
   NADPH + H+ + 15-methyl-3-oxo-hexa-decanoyl-ACP <-> NADP + 15-methyl-3-hydroxy-hexa-decanoyl-ACP  (cytosol)
   Genes: SO_2776 or SO_1683

106. 15-methyl-3-hydroxy-hexa-decanoyl-ACP hydro-lyase (rxn05406_c0), EC 4.2.1.0
   15-methyl-3-hydroxy-hexa-decanoyl-ACP -> H2O + 15-methyl-trans-hexa-dec-2-enoyl-ACP  (cytosol)
   Genes: unknown gene

107. 15-methyl-trans-hexa-dec-2-enoyl-ACP:NAD+ oxidoreductase (A-specific) (rxn05444_c0), EC 1.3.1.0
   NADH + H+ + 15-methyl-trans-hexa-dec-2-enoyl-ACP -> NAD + 15-methyl-hexa-decanoyl-ACP  (cytosol)
   Genes: unknown gene

108. 4-methyl-3-oxo-pentanoyl-ACP:NADP+ oxidoreductase (rxn05410_c0), EC 1.1.1.0
   NADPH + H+ + 4-methyl-3-oxo-pentanoyl-ACP <-> NADP + 4-methyl-3-hydroxy-pentanoyl-ACP  (cytosol)
   Genes: SO_2776 or SO_1683

109. 4-methyl-3-oxo-hexanoyl-ACP:NADP+ oxidoreductase (rxn05360_c0), EC 1.1.1.0
   NADPH + H+ + 4-methyl-3-oxo-hexanoyl-ACP <-> NADP + 4-methyl-3-hydroxy-hexanoyl-ACP  (cytosol)
   Genes: SO_2776 or SO_1683

110. 4-methyl-3-hydroxy-hexanoyl-ACP hydro-lyase (rxn05361_c0), EC 4.2.1.0
   4-methyl-3-hydroxy-hexanoyl-ACP -> H2O + 4-methyl-trans-hex-2-enoyl-ACP  (cytosol)
   Genes: unknown gene

111. 4-methyl-trans-hex-2-enoyl-ACP:NADP+ oxidoreductase (A-specific) (rxn05362_c0), EC 1.3.1.0
   NADPH + H+ + 4-methyl-trans-hex-2-enoyl-ACP -> NADP + 4-methyl-hexanoyl-ACP  (cytosol)
   Genes: unknown gene

112. 4-methyl-hexanoyl-ACP:malonyl-[acyl-carrier-protein] C-acyltransferase (decarboxylating) (rxn05363_c0), EC 2.3.1.0
   Malonyl-acyl-carrierprotein- + 4-methyl-hexanoyl-ACP -> CO2 + ACP + 6-methyl-3-oxo-octanoyl-ACP  (cytosol)
   Genes: SO_2774 and (SO_2778 or SO_2901)

113. 6-methyl-3-oxo-octanoyl-ACP:NADP+ oxidoreductase (rxn05364_c0), EC 1.1.1.0
   NADPH + H+ + 6-methyl-3-oxo-octanoyl-ACP <-> NADP + 6-methyl-3-hydroxy-octanoyl-ACP  (cytosol)
   Genes: SO_1683 or SO_2776

114. 6-methyl-3-hydroxy-octanoyl-ACP hydro-lyase (rxn05365_c0), EC 4.2.1.0
   6-methyl-3-hydroxy-octanoyl-ACP -> H2O + 6-methyl-trans-oct-2-enoyl-ACP  (cytosol)
   Genes: unknown gene

115. 6-methyl-trans-oct-2-enoyl-ACP:NAD+ oxidoreductase (A-specific) (rxn05434_c0), EC 1.3.1.0
   NADH + H+ + 6-methyl-trans-oct-2-enoyl-ACP -> NAD + 6-methyl-octanoyl-ACP  (cytosol)
   Genes: unknown gene

116. 6-methyl-octanoyl-ACP:malonyl-[acyl-carrier-protein] C-acyltransferase (decarboxylating) (rxn05367_c0), EC 2.3.1.0
   Malonyl-acyl-carrierprotein- + 6-methyl-octanoyl-ACP -> CO2 + ACP + 8-methyl-3-oxo-decanoyl-ACP  (cytosol)
   Genes: (SO_2901 or SO_2778) and SO_2774

117. 8-methyl-3-oxo-decanoyl-ACP:NADP+ oxidoreductase (rxn05368_c0), EC 1.1.1.0
   NADPH + H+ + 8-methyl-3-oxo-decanoyl-ACP <-> NADP + 8-methyl-3-hydroxy-decanoyl-ACP  (cytosol)
   Genes: SO_2776 or SO_1683

118. 8-methyl-3-hydroxy-decanoyl-ACP hydro-lyase (rxn05369_c0), EC 4.2.1.0
   8-methyl-3-hydroxy-decanoyl-ACP -> H2O + 8-methyl-trans-dec-2-enoyl-ACP  (cytosol)
   Genes: unknown gene

119. 8-methyl-trans-dec-2-enoyl-ACP:NAD+ oxidoreductase (A-specific) (rxn05435_c0), EC 1.3.1.0
   NADH + H+ + 8-methyl-trans-dec-2-enoyl-ACP -> NAD + 8-methyl-decanoyl-ACP  (cytosol)
   Genes: unknown gene

120. 8-methyl-decanoyl-ACP:malonyl-[acyl-carrier-protein] C-acyltransferase (decarboxylating) (rxn05371_c0), EC 2.3.1.0
   Malonyl-acyl-carrierprotein- + 8-methyl-decanoyl-ACP -> CO2 + ACP + 10-methyl-3-oxo-dodecanoyl-ACP  (cytosol)
   Genes: SO_2774 and (SO_2901 or SO_2778)

121. 10-methyl-3-oxo-dodecanoyl-ACP:NADP+ oxidoreductase (rxn05372_c0), EC 1.1.1.0
   NADPH + H+ + 10-methyl-3-oxo-dodecanoyl-ACP <-> NADP + 10-methyl-3-hydroxy-dodecanoyl-ACP  (cytosol)
   Genes: SO_2776 or SO_1683

122. 10-methyl-3-hydroxy-dodecanoyl-ACP hydro-lyase (rxn05373_c0), EC 4.2.1.0
   10-methyl-3-hydroxy-dodecanoyl-ACP -> H2O + 10-methyl-trans-dodec-2-enoyl-ACP  (cytosol)
   Genes: unknown gene

123. 10-methyl-trans-dodec-2-enoyl-ACP:NADP+ oxidoreductase (A-specific) (rxn05374_c0), EC 1.3.1.0
   NADPH + H+ + 10-methyl-trans-dodec-2-enoyl-ACP -> NADP + 10-methyl-dodecanoyl-ACP  (cytosol)
   Genes: unknown gene

124. 10-methyl-dodecanoyl-ACP:malonyl-[acyl-carrier-protein] C-acyltransferase (decarboxylating) (rxn05375_c0), EC 2.3.1.0
   Malonyl-acyl-carrierprotein- + 10-methyl-dodecanoyl-ACP -> CO2 + ACP + 12-methyl-3-oxo-tetra-decanoyl-ACP  (cytosol)
   Genes: SO_2774 and (SO_2778 or SO_2901)

125. 12-methyl-3-oxo-tetra-decanoyl-ACP:NADP+ oxidoreductase (rxn05376_c0), EC 1.1.1.0
   NADPH + H+ + 12-methyl-3-oxo-tetra-decanoyl-ACP <-> NADP + 12-methyl-3-hydroxy-tetra-decanoyl-ACP  (cytosol)
   Genes: SO_2776 or SO_1683

126. 12-methyl-3-hydroxy-tetra-decanoyl-ACP hydro-lyase (rxn05377_c0), EC 4.2.1.0
   12-methyl-3-hydroxy-tetra-decanoyl-ACP -> H2O + 12-methyl-trans-tetra-dec-2-enoyl-ACP  (cytosol)
   Genes: unknown gene

127. 12-methyl-trans-tetra-dec-2-enoyl-ACP:NAD+ oxidoreductase (A-specific) (rxn05437_c0), EC 1.3.1.0
   NADH + H+ + 12-methyl-trans-tetra-dec-2-enoyl-ACP -> NAD + 12-methyl-tetra-decanoyl-ACP  (cytosol)
   Genes: unknown gene

128. 12-methyl-tetra-decanoyl-ACP:malonyl-[acyl-carrier-protein] C-acyltransferase (decarboxylating) (rxn05379_c0), EC 2.3.1.0
   Malonyl-acyl-carrierprotein- + 12-methyl-tetra-decanoyl-ACP -> CO2 + ACP + 14-methyl-3-oxo-hexa-decanoyl-ACP  (cytosol)
   Genes: SO_2774 and (SO_2778 or SO_2901)

129. 14-methyl-3-oxo-hexa-decanoyl-ACP:NADP+ oxidoreductase (rxn05380_c0), EC 1.1.1.0
   NADPH + H+ + 14-methyl-3-oxo-hexa-decanoyl-ACP <-> NADP + 14-methyl-3-hydroxy-hexa-decanoyl-ACP  (cytosol)
   Genes: SO_2776 or SO_1683

130. 14-methyl-3-hydroxy-hexa-decanoyl-ACP hydro-lyase (rxn05381_c0), EC 4.2.1.0
   14-methyl-3-hydroxy-hexa-decanoyl-ACP -> H2O + 14-methyl-trans-hexa-dec-2-enoyl-ACP  (cytosol)
   Genes: unknown gene

131. 14-methyl-trans-hexa-dec-2-enoyl-ACP:NADP+ oxidoreductase (A-specific) (rxn05382_c0), EC 1.3.1.0
   NADPH + H+ + 14-methyl-trans-hexa-dec-2-enoyl-ACP -> NADP + 14-methyl-hexa-decanoyl-ACP  (cytosol)
   Genes: unknown gene

132. rxn12008 (rxn12008_c0), EC 2.5.1.-
   Isopentenyldiphosphate + all-trans-Heptaprenyl diphosphate -> PPi + H+ + Farnesylfarnesylgeraniol  (cytosol)
   Genes: SO_3653 or SO_1526 or SO_2436
   KEGG R05611

133. ATP:guanidinoethyyl-methyl-phosphate phosphotransferase (rxn03046_c0), EC 2.7.3.7
   ATP + Guanidinoethyl methyl phosphate <-> ADP + H+ + N'-Phosphoguanidinoethyl methyl phosphate  (cytosol)
   Genes: SO_0826 or SO_0477
   KEGG R04388

134. Malonyl-CoA:anthranilate N-malonyltransferase (rxn00730_c0), EC 2.3.1.113
   Malonyl-CoA + Anthranilate <-> CoA + N-Malonylanthranilate  (cytosol)
   Genes: SO_1625
   KEGG R00989

135. ATP:D-ribose-5-phosphate 1-phosphotransferase (rxn00771_c0), EC 2.7.1.18
   ATP + ribose-5-phosphate -> ADP + H+ + Ribose 1,5-bisphosphate  (cytosol)
   Genes: SO_3140
   KEGG R01050

136. rxn03463 (rxn03463_c0), EC 2.4.99.8
   CMP-N-acetylneuraminate + GT1a <-> CMP + H+ + GQ1  (cytosol)
   Genes: SO_1526
   KEGG R05113